One subsystem of combined_model (LewisLabUCSD/celegans_reconciliation), a genome-scale metabolic model of an organism or community that the file does not name: 3 reactions.

1. Farnesyl-diphosphate farnesyltransferase, EC 2.5.1.21
   2 Farnesyl diphosphate => presqualene diphosphate + Diphosphate  (cytosol)

2. squalene synthase, EC 2.5.1.21
   presqualene diphosphate + H+ + NADPH => squalene + Diphosphate + NADP+  (cytosol)

3. RXN909_31_c, EC 1.14.99.7
   squalene + H+ + NADPH + O2 => H2O + (S)-2,3-epoxysqualene + NADP+  (cytosol)

Subsystem: epoxysqualene biosynthesis